# De Novo Triacylglycerol Biosynthesis TG(a-25:0/16:0/17:0) (SMP0110750, PW111793)

Organism: Bos taurus
Category: Metabolic
Propagated by homology from PW039790

## Description
A triglyceride (TG, triacylglycerol, TAG, or triacylglyceride) is an ester derived from glycerol and three fatty acids. Triglycerides are the main constituents of body fat in humans and other animals, as well as vegetable fat. They are also present in the blood to enable the bidirectional transference of adipose fat and blood glucose from the liver, and are a major component of human skin oils (Wikipedia). De novo biosynthesis of triglycerides is also known as the phosphatidic acid pathway, and it is mainly associated with the liver and adipose tissue. All membrane-localized enzymes are coloured dark green in the image. First, dihydroxyacetone phosphate (or glycerone phosphate) from glycolysis is used by the cytosolic enzyme glycerol-3-phosphate dehydrogenase [NAD(+)] to synthesize sn-glycerol 3-phosphate. Second, the mitochondrial outer membrane enzyme glycerol-3-phosphate acyltransferase esterifies an acyl-group to the sn-1 position of sn-glycerol 3-phosphate to form 1-acyl-sn-glycerol 3-phosphate (lysophosphatidic acid or LPA). The next three steps are localized to the endoplasmic reticulum membrane. The enzyme 1-acyl-sn-glycerol-3-phosphate acyltransferase converts LPA into phosphatidic acid (1,2-diacyl-sn-glycerol 3-phosphate) by esterifying an acyl-group to the sn-2 position of the glycerol backbone. Next, magnesium-dependent phosphatidate phosphatase catalyzes the conversion of phosphatidic acid into diacylglycerol. Last, the enzyme diacylglycerol O-acyltransferase synthesizes triacylglycerol from diacylglycerol and a fatty acyl-CoA.

## Proteins
Glycerol-3-phosphate dehydrogenase [NAD(+)], cytoplasmic (GPD1, Q5EA88); Dihydroxyacetone phosphate acyltransferase (GNPAT, A4IF87); Lipin 1 (LPIN1, E1BPE8); Diacylglycerol O-acyltransferase 1 (DGAT1, Q8MK44); 1-acyl-sn-glycerol-3-phosphate acyltransferase alpha (AGPAT1, Q95JH2)

## Metabolites
Anteisopentacosanoyl-CoA; Coenzyme A; DG(a-25:0/16:0/0:0); Dihydroxyacetone phosphate; Glycerol 3-phosphate; Heptadecanoyl-CoA; Hydrogen Ion; LPA(a-25:0/0:0); NAD; NADH; PA(a-25:0/16:0); Palmityl-CoA; Phosphate; TG(a-25:0/16:0/17:0); Water

## Reactions and transport
1. NADH + Dihydroxyacetone phosphate + Hydrogen Ion => NAD + Glycerol 3-phosphate; catalysed by Glycerol-3-phosphate dehydrogenase [NAD(+)], cytoplasmic (GPD1)
2. Anteisopentacosanoyl-CoA + Glycerol 3-phosphate => Coenzyme A + LPA(a-25:0/0:0); catalysed by Dihydroxyacetone phosphate acyltransferase (GNPAT)
3. Transport: LPA(a-25:0/0:0) [Mitochondrial Outer Membrane] => LPA(a-25:0/0:0) [Endoplasmic Reticulum Membrane]
4. LPA(a-25:0/0:0) + Palmityl-CoA => Coenzyme A + PA(a-25:0/16:0); catalysed by 1-acyl-sn-glycerol-3-phosphate acyltransferase alpha (AGPAT1)
5. PA(a-25:0/16:0) + Water => DG(a-25:0/16:0/0:0) + Phosphate; catalysed by Lipin 1 (LPIN1)
6. DG(a-25:0/16:0/0:0) + Heptadecanoyl-CoA => Coenzyme A + TG(a-25:0/16:0/17:0); catalysed by Diacylglycerol O-acyltransferase 1 (DGAT1)

## Linked pathways
Glycolysis via Dihydroxyacetone phosphate

## References
PMID 8944226